One subsystem of SRR9220139.asm1 (Gibbons-Lab/2021_microbiome_course_data), a genome-scale metabolic model of an organism or community that the file does not name: 7 reactions and 10 genes.
The model file names no subsystems; reactions are grouped by the subsystem or pathway that their identifiers have in BiGG, VMH, KEGG or MetaCyc, so a group may be only a fragment of its pathway.

reaction | equation | compartment | EC | gene rule | PMID
CAt6 | Calcium [cytosol] + Sodium [extracellular space] <-> Calcium [extracellular space] + Sodium [cytosol] | several | - | k141_88_27 | -
2-dehydro-3-deoxy-D-gluconate transport via proton symport, reversible | 2-Dehydro-3-deoxy-D-gluconate [extracellular space] + H+ [extracellular space] -> 2-Dehydro-3-deoxy-D-gluconate [cytosol] + H+ [cytosol] | several | - | k141_76_11 | -
NAt6 | H+ [extracellular space] + Sodium [extracellular space] -> H+ [cytosol] + Sodium [cytosol] | several | - | k141_126_9 or k141_43_25 | -
D sorbitol transport in via proton symport | H+ [extracellular space] + D-Sorbitol [extracellular space] -> H+ [cytosol] + D-Sorbitol [cytosol] | several | - | k141_200_2 | -
XANt3 | Uracil [extracellular space] + Xanthine [extracellular space] -> Uracil [cytosol] + Xanthine [cytosol] | several | - | k141_20_33 | -
Major Facilitator(MFS) TCDB:2.A.18.6.3 | L-Aspartate [extracellular space] + Sodium [extracellular space] -> L-Aspartate [cytosol] + Sodium [cytosol] | several | - | k141_118_37 or k141_57_127 or k141_95_50 | -
Major Facilitator(MFS) TCDB:2.A.1.14.6 | Sodium [extracellular space] + Phosphate [extracellular space] -> Sodium [cytosol] + Phosphate [cytosol] | several | - | k141_18_9 | -

Genes: k141_88_27, k141_76_11, k141_126_9, k141_43_25, k141_200_2, k141_20_33, k141_118_37, k141_57_127, k141_95_50, k141_18_9

Subsystem: Secondary transporters